# Nucleotide excision repair - Staphylococcus aureus subsp. aureus JH9 (MRSA/VISA)
KEGG pathway saj03420
Organism: Staphylococcus aureus subsp. aureus JH9 (MRSA/VISA) (Prokaryotes > Bacteria > Bacilli > Staphylococcus)
Projected from a reference pathway through KEGG orthologs, so not all of it need apply to this organism.
Class: Genetic Information Processing > Replication and repair

## Genes
SaurJH9_0525: transcription-repair coupling factor [K03723; EC 5.6.2.4]
SaurJH9_0783: Excinuclease ABC subunit A [K03701]
SaurJH9_0782: Excinuclease ABC subunit B [K03702]
SaurJH9_1205: Excinuclease ABC subunit C [K03703]
SaurJH9_1960: ATP-dependent DNA helicase PcrA [K03657; EC 5.6.2.4]
SaurJH9_1747: DNA polymerase I [K02335; EC 2.7.7.7]
SaurJH9_1959: DNA ligase, NAD-dependent [K01972; EC 6.5.1.2]
